De Novo Triacylglycerol Biosynthesis TG(20:3(8Z,11Z,14Z)/24:0/22:2(13Z,16Z)) (PW143257)

Organism: Mus musculus
Category: Metabolic
Propagated by homology from PW036149

Description:
A triglyceride (TG, triacylglycerol, TAG, or triacylglyceride) is an ester derived from glycerol and three fatty acids. Triglycerides are the main constituents of body fat in humans and other animals, as well as vegetable fat. They are also present in the blood to enable the bidirectional transference of adipose fat and blood glucose from the liver, and are a major component of human skin oils. (Wikipedia) De novo biosynthesis of triglycerides is also known as the phosphatidic acid pathway, and it is mainly associated with the liver and adipose tissue. All membrane-localized enzymes are coloured dark green in the image. First, dihydroxyacetone phosphate (or glycerone phosphate) from glycolysis is used by the cytosolic enzyme glycerol-3-phosphate dehydrogenase [NAD(+)] to synthesize sn-glycerol 3-phosphate. Second, the mitochondrial outer membrane enzyme glycerol-3-phosphate acyltransferase esterifies an acyl-group to the sn-1 position of sn-glycerol 3-phosphate to form 1-acyl-sn-glycerol 3-phosphate (lysophosphatidic acid or LPA). The next three steps are localized to the endoplasmic reticulum membrane. The enzyme 1-acyl-sn-glycerol-3-phosphate acyltransferase converts LPA into phosphatidic acid (1,2-diacyl-sn-glycerol 3-phosphate) by esterifying an acyl-group to the sn-2 position of the glycerol backbone. Next, magnesium-dependent phosphatidate phosphatase catalyzes the conversion of phosphatidic acid into diacylglycerol. Last, the enzyme diacylglycerol O-acyltransferase synthesizes triacylglycerol from diacylglycerol and a fatty acyl-CoA.

Reactions among these elements:
1. Dihydroxyacetone phosphate + NADH => Glycerol 3-phosphate + NAD; catalyst: Glycerol-3-phosphate dehydrogenase [NAD(+)], cytoplasmic (Gpd1)
2. Dihomo-γ-Linolenoyl-CoA + Glycerol 3-phosphate => Coenzyme A + LysoPA(20:3(8Z,11Z,14Z)/0:0); catalyst: Glycerol-3-phosphate acyltransferase (Gpam)
3. LysoPA(20:3(8Z,11Z,14Z)/0:0) + Tetracosanoyl-CoA   => Coenzyme A + PA(20:3(8Z,11Z,14Z)/24:0); catalyst: 1-Acyl-sn-glycerol-3-phosphate acyltransferase (Agpat2)
4. PA(20:3(8Z,11Z,14Z)/24:0) + Water => DG(20:3(8Z,11Z,14Z)/24:0/0:0) + Phosphate; catalyst: Phosphatidate phosphatase (Lpin1)
5. DG(20:3(8Z,11Z,14Z)/24:0/0:0) + Docosadienoyl-CoA => TG(20:3(8Z,11Z,14Z)/24:0/22:2(13Z,16Z)) + Coenzyme A; catalyst: Diacylglycerol O-acyltransferase

Proteins:
Glycerol-3-phosphate dehydrogenase [NAD(+)], cytoplasmic (Gpd1, P13707); Glycerol-3-phosphate dehydrogenase [NAD(+)], cytoplasmic (Gpd1, Q5DTS5); Glycerol-3-phosphate acyltransferase; 1-acyl-sn-glycerol-3-phosphate acyltransferase

Genes in the diagram:
Gpam, Agpat1, Lpin1, Dgat1

Metabolites:
Coenzyme A; DG(20:3(8Z,11Z,14Z)/24:0/0:0); Dihomo-γ-Linolenoyl-CoA; Dihydroxyacetone phosphate; Docosadienoyl-CoA; Glycerol 3-phosphate; Hydrogen Ion; LysoPA(20:3(8Z,11Z,14Z)/0:0); NAD; NADH; PA(20:3(8Z,11Z,14Z)/24:0); Phosphate; Tetracosanoyl-CoA  ; TG(20:3(8Z,11Z,14Z)/24:0/22:2(13Z,16Z)); Water